Vitamins and Cofactor Biosynthesis in an organism or community that the file does not name
Subsystem of NT5004 (franciscozorrilla/melanie_screen_GEMs), a genome-scale metabolic model of an organism or community that the file does not name. It holds 4 reactions and 2 genes.
The model file names no subsystems; reactions are grouped by the subsystem or pathway that their identifiers have in BiGG, VMH, KEGG or MetaCyc, so a group may be only a fragment of its pathway.

- 4-Amino-5-hydroxymethyl-2-methylpyrimidine + CTP -> 4-Amino-2-methyl-5-phosphomethylpyrimidine + CDP + H+ in the cytosol. Hydroxymethylpyrimidine kinase (CTP), encoded by NZ_CP040530_1_3509.
- 4-Amino-5-hydroxymethyl-2-methylpyrimidine + UTP -> 4-Amino-2-methyl-5-phosphomethylpyrimidine + H+ + UDP in the cytosol. Hydroxymethylpyrimidine kinase (UTP), encoded by NZ_CP040530_1_3509.
- 4-Amino-5-hydroxymethyl-2-methylpyrimidine + GTP -> 4-Amino-2-methyl-5-phosphomethylpyrimidine + GDP + H+ in the cytosol. Hydroxymethylpyrimidine kinase (GTP), encoded by NZ_CP040530_1_3509.
- D-4'-Phosphopantothenate + CTP + L-Cysteine -> N-((R)-4-Phosphopantothenoyl)-L-cysteine + CDP + H+ + Phosphate in the cytosol. Phosphopantothenate-cysteine ligase (EC 6.3.2.5), encoded by NZ_CP040530_1_4095.